Cysteine and methionine metabolism in an organism or community that the file does not name
Subsystem of Carnobacterium_0 (cgj-tang/MAMBO_MCMC_run), a genome-scale metabolic model of an organism or community that the file does not name. It holds 9 reactions and 9 genes.
The model file names no subsystems; reactions are grouped by the subsystem or pathway that their identifiers have in BiGG, VMH, KEGG or MetaCyc, so a group may be only a fragment of its pathway.

1. S-Adenosyl-L-homocysteine homocysteinylribohydrolase, EC 3.2.2.9
   H2O + S-Adenosyl-homocysteine ⇌ Adenine + S-Ribosylhomocysteine  (cytosol_0)
   Genes: (kb|g.924.peg.227) and (kb|g.924.peg.227)

2. Methylthioadenosine methylthioribohydrolase, EC 3.2.2.16, 3.2.2.9
   H2O + 5-Methylthioadenosine ⇌ Adenine + 5-Methylthio-D-ribose  (cytosol_0)
   Genes: (kb|g.924.peg.227) and (kb|g.924.peg.227)

3. serine O-acetyltransferase, EC 2.3.1.30
   Acetyl-CoA + L-Serine → CoA + O-Acetyl-L-serine  (cytosol_0)
   Genes: kb|g.924.peg.194

4. O3-Acetyl-L-serine acetate-lyase (adding hydrogen sulfide), EC 2.5.1.47, 2.5.1.65
   H2S + O-Acetyl-L-serine → Acetate + H+ + L-Cysteine  (cytosol_0)
   Genes: kb|g.924.peg.102

5. L-Cysteine L-homocysteine-lyase (deaminating), EC 4.1.99.1, 4.4.1.1, 4.4.1.28
   H2O + L-Cysteine → NH3 + Pyruvate + H2S  (cytosol_0)
   Genes: kb|g.924.peg.496

6. ATP:L-methione S-adenosyltransferase, EC 2.5.1.6
   H2O + ATP + L-Methionine → Phosphate + PPi + S-Adenosyl-L-methionine  (cytosol_0)
   Genes: kb|g.924.peg.1866

7. S-Adenosyl-L-homocysteine hydrolase, EC 3.3.1.1
   H2O + S-Adenosyl-homocysteine ⇌ Homocysteine + Adenosine  (cytosol_0)
   Genes: kb|g.924.peg.585

8. L-methionine:oxidized-thioredoxin S-oxidoreductase, EC 1.8.4.13, 1.8.4.14
   H2O + L-Methionine + trdox ⇌ L-Methionine S-oxide + trdrd  (cytosol_0)
   Genes: (kb|g.924.peg.56) or (kb|g.924.peg.2265) or (kb|g.924.peg.119)

9. 5-Methyltetrahydrofolate:L-homocysteine S-methyltransferase, EC 2.1.1.13
   L-Methionine + Tetrahydrofolate → Homocysteine + 5-Methyltetrahydrofolate  (cytosol_0)
   Genes: unknown gene